AGORA2 Citrobacter amalonaticus Y19: genome-scale metabolic model of Citrobacter amalonaticus Y19 (version 2.01)
AGORA2 reconstructs the metabolism of human-associated microbes: drafts from KBase/ModelSEED refined with the DEMETER pipeline (Heinken et al. 2023, PMID 36658342).

The model has 1976 reactions, 1587 metabolites and 985 genes. Metabolites by compartment: cytosol 1213, extracellular space 187, periplasm 187.

Subsystems (reactions, genes):
- Transport, periplasmatic: 408, 0
- Glycerophospholipid metabolism: 232, 29
- Exchange/demand reaction: 200, 100
- Fatty acid synthesis: 132, 20
- Nucleotide interconversion: 76, 54
- Arginine and proline metabolism: 41, 54
- Glycolysis/gluconeogenesis: 37, 56
- Cell wall biosynthesis: 37, 26
- Vitamin B12 metabolism: 35, 26
- Lipopolysaccharide biosynthesis: 31, 26
- Reactions with no subsystem: 30, 26
- Valine, leucine, and isoleucine metabolism: 29, 32
- Pentose phosphate pathway: 28, 38
- Pyruvate metabolism: 27, 46
- Citric acid cycle: 26, 29
- Starch and sucrose metabolism: 26, 22
- Folate metabolism: 25, 20
- Methionine and cysteine metabolism: 24, 24
- Pyrimidine synthesis: 24, 22
- Fructose and mannose metabolism: 23, 38
- Ubiquinone and other terpenoid-quinone biosynthesis: 22, 19
- Glycine, serine, alanine, and threonine metabolism: 22, 36
- Pentose and glucuronate interconversions: 18, 25
- Peptide metabolism: 18, 8
- Glyoxylate and dicarboxylate metabolism: 18, 20
- Propanoate metabolism: 17, 27
- NAD metabolism: 17, 20
- Histidine metabolism: 17, 17
- Aminosugar metabolism: 16, 20
- Pyrimidine catabolism: 15, 13
- Tryptophan metabolism: 14, 18
- Terpenoid backbone biosynthesis: 14, 9
- CoA synthesis: 13, 12
- Purine synthesis: 13, 14
- Vitamin B2 metabolism: 13, 14
- Phenylalanine metabolism: 13, 18
- Vitamin B6 metabolism: 12, 14
- Purine catabolism: 12, 17
- Alanine and aspartate metabolism: 12, 26
- Fatty acid oxidation: 11, 13
- Galactose metabolism: 11, 14
- Benzoate degradation: 10, 13
- Lysine metabolism: 10, 8
- Butanoate metabolism: 9, 14
- Glutamate metabolism: 9, 13
- Thiamine metabolism: 9, 11
- Heme synthesis: 9, 9
- Glutathione metabolism: 8, 14
- Tyrosine metabolism: 7, 19
- Urea cycle: 7, 11
- Sulfur metabolism: 7, 9
- Ascorbate and aldarate metabolism: 6, 8
- Biotin metabolism: 6, 10
- Nitrogen metabolism: 5, 3
- Others: 5, 6
- Cholesterol metabolism: 5, 5
- Unassigned: 5, 7
- Nucleotide salvage pathway: 4, 4
- Inositol phosphate metabolism: 4, 2
- Aminobenzoate degradation: 3, 4
- Methane metabolism: 3, 5
- Beta-alanine metabolism: 3, 5
- Tetrahydrobiopterin metabolism: 3, 3
- ROS detoxification: 3, 9
- Biosynthesis of siderophore group nonribosomal peptides: 2, 2
- Nucleotide sugar metabolism: 2, 4
- tRNA Charging: 2, 2
- Miscellaneous: 2, 5
- Drug metabolism: 2, 0
- Squalene and cholesterol synthesis: 2, 3
- CoA catabolism: 2, 3
- Plant polysaccharide degradation: 2, 2
- Selenoamino acid metabolism: 2, 2
- Transport, extracellular: 1, 0
- O-glycan degradation: 1, 1
- Oxidative phosphorylation: 1, 3
- Vitamin A metabolism: 1, 5
- Lipoate metabolism: 1, 2
- Carbon fixation in photosynthetic organisms: 1, 1
- Naphthalene degradation: 1, 5
- Steroid metabolism: 1, 2
- Bile acid synthesis: 1, 5

Biomass reaction biomass372: 0.0030965 10-Formyltetrahydrofolate + 0.0030965 2-Demethylmenaquinone 8 + 0.0030965 5-Methyltetrahydrofolate + 0.0030965 acyl carrier protein + 0.025011 Peptidoglycan polymer (n subunits) + 0.0030965 Adenosylcobalamin + 0.42793 L-alanine + 0.0030965 S-Adenosyl-L-methionine + 0.2467 L-arginine + 0.20083 L-asparagine + 0.20083 L-aspartate + 40.1102 ATP + 0.0030965 calcium(2+) + 0.0030965 Chloride + 0.010648 cardiolipin (tetraoctadecanoyl, n-C18:0) + 0.010648 cardiolipin (14-methyl-hexadecanoyl, anteiso-C17) + 0.010648 cardiolipin (15-methyl-hexadecanoyl, iso-C17) + 0.0030965 Coenzyme A + 0.0030965 Co2+ + 0.025011 core oligosaccharide lipid A + 0.084104 CTP + 0.0030965 Cu2+ + 0.076146 L-cysteine + 0.015022 dATP + 0.017018 dCTP + 0.017018 dGTP + DNA replication + 0.02504 dTDP-L-rhamnose + 0.015022 dTTP + 0.0030965 Flavin adenine dinucleotide oxidized + 0.0030965 Fe2+ + 0.0030965 Fe3+ + 0.21909 L-glutamine + 0.21909 L-glutamate + 0.50987 Glycine + 0.0030965 Reduced glutathione + 0.13541 GTP + 35.5403 Water + 0.079264 L-histidine + 0.2418 L-isoleucine + 0.0030965 potassium + 0.02504 KDO(2)-lipid IV(A) with laurate + 0.37539 L-leucine + 0.28544 L-lysine + 0.1278 L-methionine + 0.0030965 magnesium + 0.0030965 Mn2+ + 0.0030965 Menaquinone 8 + 0.0030965 Nicotinamide adenine dinucleotide + 0.0030965 Nicotinamide adenine dinucleotide phosphate + 0.010648 phosphatidylethanolamine (dioctadecanoyl, n-C18:0) + 0.010648 Phosphatidylethanolamine (14-methyl-hexadecanoyl, anteiso-C17) + 0.010648 Phosphatidylethanolamine (15-methyl-hexadecanoyl, iso-C17) + 0.010648 Phosphatidylglycerol (dioctadecanoyl, n-C18:0) + 0.010648 Phosphatidylglycerol (14-methyl-hexadecanoyl, anteiso-C17) + 0.010648 Phosphatidylglycerol (15-methyl-hexadecanoyl, iso-C17) + 0.15452 L-phenylalanine + 0.0030965 Protoheme + 0.18435 L-proline + Protein biosynthesis + 0.0030965 Putrescine + 0.0030965 Pyridoxal 5-phosphate + 0.0030965 Ubiquinone-8 + 0.0030965 Riboflavin + RNA transcription + 0.17946 L-serine + 0.0030965 Siroheme + 0.0030965 sulfate + 0.0030965 Spermidine + 0.0030965 5,6,7,8-Tetrahydrofolate + 0.0030965 Thiamine diphosphate + 0.21107 L-threonine + 0.047202 L-tryptophan + 0.12068 L-tyrosine + 0.025011 Undecaprenyl diphosphate + 0.090832 UTP + 0.35223 L-valine + 0.0030965 Zinc => 0.025011 Peptidoglycan polymer (n-1 subunits) + 40 ADP + 0.0030965 apoprotein + Produced biomass + 0.0030965 Cobinamide + 0.0030965 5,6-Dimethylbenzimidazole + 40 proton + 39.9969 hydrogenphosphate + 0.4846 Diphosphate